523796.83 (emmamglass/PATHGENN): Fructose and mannose metabolism
Organism: Staphylococcus aureus subsp. aureus ST398
9 reactions and 16 genes.
The model file names no subsystems; reactions are grouped by the subsystem or pathway that their identifiers have in BiGG, VMH, KEGG or MetaCyc, so a group may be only a fragment of its pathway.
The model names genes by KEGG entries, such as sau:SA1945. These are probably homologs, not this organism's own genes.

reaction | equation | compartment | EC | gene rule | PMID
rxn32684_c: D-mannose-6-phosphate aldose-ketose-isomerase | D-mannose-6-phosphate <=> 6-O-phosphonato-beta-D-fructofuranose | cytosol | 5.3.1.8 | sau:SA1945 or sud:ST398NM01_2692 | -
rxn32658_c: ATP:D-fructose 6-phosphotransferase | ATP + D-Fructose <=> ADP + H+ + 6-O-phosphonato-beta-D-fructofuranose | cytosol | 2.7.1.1, 2.7.1.4 | sud:ST398NM01_2077 | -
rxn15354_c: D-Mannitol-1-Phosphate:Nad+ 5-Oxidoreductase | D-mannitol-1-phosphate + NAD <=> NADH + H+ + 6-O-phosphonato-beta-D-fructofuranose | cytosol | 1.1.1.140 | sug:SAPIG2214 | -
rxn00634_c: D-Glucitol:NAD+ 2-oxidoreductase | Sorbitol + NAD <=> D-Fructose + NADH + H+ | cytosol | 1.1.1.124, 1.1.1.138, 1.1.1.14 | sue:SAOV_0187 or sud:ST398NM01_0262 | -
rxn06348_c: Protein-N(pai)-phosphohistidine:sugar N(pai)-phosphotransferase | D-Fructose + Protein N-pros-phosphohistidine <=> D-fructose-1-phosphate + Protein histidine | cytosol | 2.7.1.69 | sud:ST398NM01_0777 or sud:ST398NM01_2691 | -
rxn38459_c: D-Fructose 1-phosphate D-glyceraldehyde-3-phosphate-lyase | D-fructose-1-phosphate <=> D-Glyceraldehyde + Glycerone-phosphate | cytosol | 4.1.2.13 | sar:SAR2684 or sau:SA1927 | -
rxn30019_c: Fructose-1-Phosphate Kinase | ATP + D-fructose-1-phosphate <=> ADP + H+ + D-fructose-1,6-bisphosphate | cytosol | 2.7.1.56 | sud:ST398NM01_0776 | -
rxn06224_c: Protein-N(pai)-phosphohistidine:sugar N(pai)-phosphotransferase | D-Mannitol + Protein N-pros-phosphohistidine <=> 1-O-phosphonato-D-mannitol + Protein histidine | cytosol | 2.7.1.69 | dat:HRM2_08670 or sud:ST398NM01_2210 or sau:SA1962 | -
rxn08113_c: D-Allose-6-Phosphate Aldose-Ketose-Isomerase | D-Allose 6-phosphate <=> Allulose 6-phosphate | cytosol | 5.3.1.- | pcay:FRD00_24375 or tmt:Tmath_0186 | -